Transport, extracellular in Dialister invisus DSM 15470
Subsystem of Dialister invisus DSM 15470 (cgj-tang/MAMBO_MCMC_run), a genome-scale metabolic model of Dialister invisus DSM 15470. It holds 73 reactions and 30 genes.
The model file names no subsystems; reactions are grouped by the subsystem or pathway that their identifiers have in BiGG, VMH, KEGG or MetaCyc, so a group may be only a fragment of its pathway.

reaction | equation | compartment | EC | gene rule | PMID
2-Demethylmenaquinone 8 uptake via ABC transporter | 2-Demethylmenaquinone 8 [extracellular] + ATP [cytosol] + H2O [cytosol] → 2-Demethylmenaquinone 8 [cytosol] + ADP [cytosol] + H+ [cytosol] + phosphate [cytosol] | several | - | - | -
2-Oxobutanoate transport via proton symport, reversible | 2-Oxobutanoate [extracellular] + H+ [extracellular] ⇌ 2-Oxobutanoate [cytosol] + H+ [cytosol] | several | - | - | -
acetaldehyde reversible transport | acetaldehyde [extracellular] ⇌ acetaldehyde [cytosol] | several | - | - | -
acetate transporter | acetate [extracellular] ⇌ acetate [cytosol] | several | - | - | -
adenine transport in via proton symport, reversible | Adenine [extracellular] + H+ [extracellular] ⇌ Adenine [cytosol] + H+ [cytosol] | several | - | - | -
L-alanyl-L-aspartate transport via ABC system | L-alanyl-L-aspartate [extracellular] + ATP [cytosol] + H2O [cytosol] → ADP [cytosol] + L-alanyl-L-aspartate [cytosol] + H+ [cytosol] + phosphate [cytosol] | several | - | g.2571.peg.115 or g.2571.peg.925 or g.2571.peg.1687 or g.2571.peg.121 or g.2571.peg.1088 | -
L-alanyl-L-glutamine transport via ABC system | L-alanyl-L-glutamine [extracellular] + ATP [cytosol] + H2O [cytosol] → ADP [cytosol] + L-alanyl-L-glutamine [cytosol] + H+ [cytosol] + phosphate [cytosol] | several | - | g.2571.peg.115 or g.2571.peg.925 or g.2571.peg.1687 or g.2571.peg.121 or g.2571.peg.1088 | -
L-alanyl-L-glutamate transport via ABC system | L-alanyl-L-glutamate [extracellular] + ATP [cytosol] + H2O [cytosol] → ADP [cytosol] + L-alanyl-L-glutamate [cytosol] + H+ [cytosol] + phosphate [cytosol] | several | - | g.2571.peg.115 or g.2571.peg.925 or g.2571.peg.1687 or g.2571.peg.1088 or g.2571.peg.121 | -
L-alanylglycine transport via ABC system | L-alanylglycine [extracellular] + ATP [cytosol] + H2O [cytosol] → ADP [cytosol] + L-alanylglycine [cytosol] + H+ [cytosol] + phosphate [cytosol] | several | - | g.2571.peg.115 or g.2571.peg.925 or g.2571.peg.1687 or g.2571.peg.1088 or g.2571.peg.121 | -
L-alanyl-L-histidine transport via ABC system | L-alanyl-L-histidine [extracellular] + ATP [cytosol] + H2O [cytosol] → ADP [cytosol] + L-alanyl-L-histidine [cytosol] + H+ [cytosol] + phosphate [cytosol] | several | - | g.2571.peg.115 or g.2571.peg.925 or g.2571.peg.1687 or g.2571.peg.121 or g.2571.peg.1088 | -
L-alanyl-L-leucine transport via ABC system | L-alanyl-L-leucine [extracellular] + ATP [cytosol] + H2O [cytosol] → ADP [cytosol] + L-alanyl-L-leucine [cytosol] + H+ [cytosol] + phosphate [cytosol] | several | - | g.2571.peg.115 or g.2571.peg.925 or g.2571.peg.1687 or g.2571.peg.1088 or g.2571.peg.121 | -
L-alanyl-L-threonine transport via ABC system | L-alanyl-L-threonine [extracellular] + ATP [cytosol] + H2O [cytosol] → ADP [cytosol] + L-alanyl-L-threonine [cytosol] + H+ [cytosol] + phosphate [cytosol] | several | - | g.2571.peg.115 or g.2571.peg.925 or g.2571.peg.1687 or g.2571.peg.1088 or g.2571.peg.121 | -
Alanine-Sodium symporter | L-alanine [extracellular] + Sodium [extracellular] ⇌ L-alanine [cytosol] + Sodium [cytosol] | several | - | g.2571.peg.1821 | -
Biotin transport via ABC system | ATP [cytosol] + Biotin [extracellular] + H2O [cytosol] → ADP [cytosol] + Biotin [cytosol] + H+ [cytosol] + phosphate [cytosol] | several | - | g.2571.peg.86 or g.2571.peg.1267 or g.2571.peg.1644 | -
Calcium transport via proton antiport, irreversible | calcium(2+) [extracellular] + H+ [cytosol] → calcium(2+) [cytosol] + H+ [extracellular] | several | - | Unknown | -
Cob(1)alamin transport via ABC system | ATP [cytosol] + Cob(I)alamin [extracellular] + H2O [cytosol] → ADP [cytosol] + Cob(I)alamin [cytosol] + H+ [cytosol] + phosphate [cytosol] | several | 3.6.3.33 | (g.2571.peg.432 or g.2571.peg.1239) and (g.2571.peg.918 or g.2571.peg.1337 or g.2571.peg.10) and (g.2571.peg.165 or g.2571.peg.1477) and g.2571.peg.965 | -
L-cysteinylglycine transport via ABC system | ATP [cytosol] + L-cysteinylglycine [extracellular] + H2O [cytosol] → ADP [cytosol] + L-cysteinylglycine [cytosol] + H+ [cytosol] + phosphate [cytosol] | several | - | g.2571.peg.115 or g.2571.peg.925 or g.2571.peg.1687 or g.2571.peg.121 or g.2571.peg.1088 | -
CO2 transporter via diffusion | CO2 [extracellular] ⇌ CO2 [cytosol] | several | - | Unknown | -
L-cysteine reversible transport via proton symport | L-cysteine [extracellular] + H+ [extracellular] ⇌ L-cysteine [cytosol] + H+ [cytosol] | several | - | - | -
cytidine transport in via proton symport, reversible | Cytidine [extracellular] + H+ [extracellular] ⇌ Cytidine [cytosol] + H+ [cytosol] | several | - | - | -
Cobalt transport via ABC system | ATP [cytosol] + Co2+ [extracellular] + H2O [cytosol] → ADP [cytosol] + Co2+ [cytosol] + H+ [cytosol] + phosphate [cytosol] | several | - | - | -
deoxyadenosine transport in via proton symport reversible | 2-deoxyadenosine [extracellular] + H+ [extracellular] ⇌ 2-deoxyadenosine [cytosol] + H+ [cytosol] | several | - | - | -
M-diaminopimelic acid ABC transport | meso-2,6-Diaminoheptanedioate [extracellular] + ATP [cytosol] + H2O [cytosol] → meso-2,6-Diaminoheptanedioate [cytosol] + ADP [cytosol] + H+ [cytosol] + phosphate [cytosol] | several | - | Unknown | -
deoxycytidine transport in via proton symport reversible | Deoxycytidine [extracellular] + H+ [extracellular] ⇌ Deoxycytidine [cytosol] + H+ [cytosol] | several | - | - | -
Deoxyguanosine transport via proton symport reversible | Deoxyguanosine [extracellular] + H+ [extracellular] ⇌ Deoxyguanosine [cytosol] + H+ [cytosol] | several | - | - | -
formate transport via diffusion | Formate [extracellular] ⇌ Formate [cytosol] | several | - | - | -
L-glutamine reversible transport via proton symport | L-glutamine [extracellular] + H+ [extracellular] ⇌ L-glutamine [cytosol] + H+ [cytosol] | several | - | - | -
Glycyl-L-asparagine transport via ABC system | ATP [cytosol] + Glycyl-L-asparagine [extracellular] + H2O [cytosol] → ADP [cytosol] + Glycyl-L-asparagine [cytosol] + H+ [cytosol] + phosphate [cytosol] | several | - | g.2571.peg.115 or g.2571.peg.925 or g.2571.peg.1687 or g.2571.peg.121 or g.2571.peg.1088 | -
Glycyl-L-aspartate transport via ABC system | ATP [cytosol] + Glycyl-L-aspartate [extracellular] + H2O [cytosol] → ADP [cytosol] + Glycyl-L-aspartate [cytosol] + H+ [cytosol] + phosphate [cytosol] | several | - | g.2571.peg.115 or g.2571.peg.925 or g.2571.peg.1687 or g.2571.peg.1088 or g.2571.peg.121 | -
Glycyl-L-glutamine transport via ABC system | ATP [cytosol] + Glycyl-L-glutamine [extracellular] + H2O [cytosol] → ADP [cytosol] + Glycyl-L-glutamine [cytosol] + H+ [cytosol] + phosphate [cytosol] | several | - | g.2571.peg.115 or g.2571.peg.925 or g.2571.peg.1687 or g.2571.peg.121 or g.2571.peg.1088 | -
Glycyl-L-glutamate transport via ABC system | ATP [cytosol] + Glycyl-L-glutamate [extracellular] + H2O [cytosol] → ADP [cytosol] + Glycyl-L-glutamate [cytosol] + H+ [cytosol] + phosphate [cytosol] | several | - | g.2571.peg.115 or g.2571.peg.925 or g.2571.peg.1687 or g.2571.peg.1088 or g.2571.peg.121 | -
transport of Glycylleucine by the apical PEPT1 amino acid transporters across the brush border cells of the enterocytes of the intestine and renal cells | Glycylleucine [extracellular] + H+ [extracellular] → Glycylleucine [cytosol] + H+ [cytosol] | several | - | g.2571.peg.115 or g.2571.peg.925 or g.2571.peg.1687 or g.2571.peg.1088 or g.2571.peg.121 | -
hydrolysis of Glycylleucine in the small intestine for cellular uptake | Glycylleucine + H2O ⇌ Glycine + L-leucine | cytosol | 3.4.11.2 | g.2571.peg.1769 or g.2571.peg.1373 | -
hydrolysis of Prolylglycine in the small intestine for cellular uptake | Glycylproline + H2O ⇌ Glycine + L-proline | cytosol | 3.4.13.18 | g.2571.peg.1769 or g.2571.peg.1373 | -
glycine reversible transport via proton symport | Glycine [extracellular] + H+ [extracellular] ⇌ Glycine [cytosol] + H+ [cytosol] | several | - | - | -
proline transporter | Sodium [extracellular] + L-proline [extracellular] ⇌ Sodium [cytosol] + L-proline [cytosol] | several | - | g.2571.peg.1499 | -
Glycyl-L-methionine transport via ABC system | ATP [cytosol] + Glycyl-L-methionine [extracellular] + H2O [cytosol] → ADP [cytosol] + Glycyl-L-methionine [cytosol] + H+ [cytosol] + phosphate [cytosol] | several | - | g.2571.peg.115 or g.2571.peg.925 or g.2571.peg.1687 or g.2571.peg.121 or g.2571.peg.1088 | -
Glycyl-L-phenylalanine transport via ABC system | ATP [cytosol] + Glycylphenylalanine [extracellular] + H2O [cytosol] → ADP [cytosol] + Glycylphenylalanine [cytosol] + H+ [cytosol] + phosphate [cytosol] | several | - | g.2571.peg.115 or g.2571.peg.925 or g.2571.peg.1687 or g.2571.peg.1088 or g.2571.peg.121 | -
Glycyl-L-proline transport via ABC system | ATP [cytosol] + Glycylproline [extracellular] + H2O [cytosol] → ADP [cytosol] + Glycylproline [cytosol] + H+ [cytosol] + phosphate [cytosol] | several | - | g.2571.peg.115 or g.2571.peg.925 or g.2571.peg.1687 or g.2571.peg.1088 or g.2571.peg.121 | -
Guanine transport | Guanine [extracellular] ⇌ Guanine [cytosol] | several | 1.11.1.9 | - | -
guanine transport in via proton symport | Guanine [extracellular] + H+ [extracellular] → Guanine [cytosol] + H+ [cytosol] | several | - | - | -
H2O transport via diffusion | H2O [extracellular] ⇌ H2O [cytosol] | several | - | Unknown | -
Mercury (Hg+2) ABC transporter | ATP [cytosol] + H2O [cytosol] + Hg2+ [cytosol] → ADP [cytosol] + H+ [cytosol] + Hg2+ [extracellular] + phosphate [cytosol] | several | - | g.2571.peg.845 or g.2571.peg.907 | -
Hypoxanthine transport irreversible | Hypoxanthine [extracellular] → Hypoxanthine [cytosol] | several | - | g.2571.peg.704 | -
Inosine transport (diffusion) | Inosine [extracellular] ⇌ Inosine [cytosol] | several | - | - | -
L-lysine reversible transport via proton symport | H+ [extracellular] + L-lysinium(1+) [extracellular] ⇌ H+ [cytosol] + L-lysinium(1+) [cytosol] | several | - | - | -
L-lactate reversible transport via proton symport | H+ [extracellular] + (S)-lactate [extracellular] ⇌ H+ [cytosol] + (S)-lactate [cytosol] | several | - | - | -
L-methionyl-L-alanine transport via ABC system | ATP [cytosol] + H2O [cytosol] + L-methionyl-L-alanine [extracellular] → ADP [cytosol] + H+ [cytosol] + L-methionyl-L-alanine [cytosol] + phosphate [cytosol] | several | - | g.2571.peg.115 or g.2571.peg.925 or g.2571.peg.1687 or g.2571.peg.1088 or g.2571.peg.121 | -
L-methionine reversible transport via proton symport | H+ [extracellular] + L-methionine [extracellular] ⇌ H+ [cytosol] + L-methionine [cytosol] | several | - | - | -
Menaquinone secretion/ uptake (menaquinone 8) | Menaquinone 8 [cytosol] ⇌ Menaquinone 8 [extracellular] | several | - | - | -
Nicotinic acid transport by proton symport reversible | H+ [cytosol] + Nicotinate [cytosol] ⇌ H+ [extracellular] + Nicotinate [extracellular] | several | - | - | -
sodium proton antiporter (H:NA is 1:1) | H+ [extracellular] + Sodium [cytosol] ⇌ H+ [cytosol] + Sodium [extracellular] | several | - | g.2571.peg.1025 or (Unknown and g.2571.peg.1025) | -
NH4tb | Ammonium [extracellular] ⇌ Ammonium [cytosol] | several | 3.2.1.18 | - | -
o2 transport (diffusion) | O2 [extracellular] ⇌ O2 [cytosol] | several | 3.1.3.5 | Unknown | -
Lead (Pb+2) ABC transporter | ATP [cytosol] + H2O [cytosol] + Lead [cytosol] → ADP [cytosol] + H+ [cytosol] + Lead [extracellular] + phosphate [cytosol] | several | - | g.2571.peg.907 or g.2571.peg.845 | -
PIt6b | H+ [extracellular] + phosphate [extracellular] ⇌ H+ [cytosol] + phosphate [cytosol] | several | 3.2.1.18 | g.2571.peg.1622 | -
Pantothenate transport via ECF transporter | ATP [cytosol] + H2O [cytosol] + (R)-Pantothenate [extracellular] → ADP [cytosol] + H+ [cytosol] + phosphate [cytosol] + (R)-Pantothenate [cytosol] | several | - | - | -
Propionate transport via proton symport reversible | H+ [cytosol] + propionate [cytosol] ⇌ H+ [extracellular] + propionate [extracellular] | several | - | - | -
Diphosphate export via proton symport | H+ [cytosol] + Diphosphate [cytosol] → H+ [extracellular] + Diphosphate [extracellular] | several | - | g.2571.peg.1622 | -
putrescine/ornithine antiporter | Ornithine [cytosol] + Putrescine [extracellular] ⇌ Ornithine [extracellular] + Putrescine [cytosol] | several | - | g.2571.peg.1161 or g.2571.peg.1414 or g.2571.peg.1245 | -
putrescine transport in via proton symport | H+ [extracellular] + Putrescine [extracellular] → H+ [cytosol] + Putrescine [cytosol] | several | - | g.2571.peg.1245 or g.2571.peg.1414 or g.2571.peg.1161 | -
Pyridoxamine transport via ECF transporter | ATP [cytosol] + H2O [cytosol] + Pyridoxamine [extracellular] → ADP [cytosol] + H+ [cytosol] + phosphate [cytosol] + Pyridoxamine [cytosol] | several | - | - | -
Pyridoxine transport via ECF transporter | ATP [cytosol] + H2O [cytosol] + Pyridoxine [extracellular] → ADP [cytosol] + H+ [cytosol] + phosphate [cytosol] + Pyridoxine [cytosol] | several | - | - | -
Pyridoxal transport | Pyridoxal [extracellular] ⇌ Pyridoxal [cytosol] | several | 3.4.2.1 | Unknown | -
Ubiquinone-8 uptake via ABC transporter | ATP [cytosol] + H2O [cytosol] + Ubiquinone-8 [extracellular] → ADP [cytosol] + H+ [cytosol] + phosphate [cytosol] + Ubiquinone-8 [cytosol] | several | - | - | -
riboflavin transport in via proton symport reversible | H+ [extracellular] + Riboflavin [extracellular] ⇌ H+ [cytosol] + Riboflavin [cytosol] | several | - | Unknown | -
Siroheme transport via ABC system | ATP [cytosol] + H2O [cytosol] + Siroheme [extracellular] → ADP [cytosol] + H+ [cytosol] + phosphate [cytosol] + Siroheme [cytosol] | several | - | - | -
succinate transport via proton symport | H+ [extracellular] + Succinate [extracellular] ⇌ H+ [cytosol] + Succinate [cytosol] | several | - | - | -
thymidine transport in via proton symport reversible | H+ [extracellular] + Thymidine [extracellular] ⇌ H+ [cytosol] + Thymidine [cytosol] | several | - | - | -
Tyramine transport in via proton symport reversible | H+ [extracellular] + tyraminium [extracellular] ⇌ H+ [cytosol] + tyraminium [cytosol] | several | - | - | -
uridine transport in via proton symport reversible | H+ [extracellular] + Uridine [extracellular] ⇌ H+ [cytosol] + Uridine [cytosol] | several | - | - | -
Major Facilitator(MFS) TCDB:2.A.18.6.3 | L-glutamate(1-) [extracellular] + Sodium [extracellular] → L-glutamate(1-) [cytosol] + Sodium [cytosol] | several | - | g.2571.peg.23 | -
Major Facilitator(MFS) TCDB:2.A.1.14.6 | Chloride [extracellular] ⇌ Chloride [cytosol] | several | - | Unknown | -

Genes: g.2571.peg.115, g.2571.peg.925, g.2571.peg.1687, g.2571.peg.121, g.2571.peg.1088, g.2571.peg.1821, g.2571.peg.86, g.2571.peg.1267, g.2571.peg.1644, Unknown, g.2571.peg.432, g.2571.peg.1239, g.2571.peg.918, g.2571.peg.1337, g.2571.peg.10, g.2571.peg.165, g.2571.peg.1477, g.2571.peg.965, g.2571.peg.1769, g.2571.peg.1373, g.2571.peg.845, g.2571.peg.907, g.2571.peg.704, g.2571.peg.1025, g.2571.peg.1622, g.2571.peg.1499, g.2571.peg.1161, g.2571.peg.1414, g.2571.peg.1245, g.2571.peg.23